Arabidopsis (sysbiolux/ISB705MetabolicNetworkModeling): beta-Alanine metabolism
Organism: Arabidopsis thaliana
8 reactions and 13 genes.
The model file names no subsystems; reactions are grouped by the subsystem or pathway that their identifiers have in BiGG, VMH, KEGG or MetaCyc, so a group may be only a fragment of its pathway.

reaction | equation | compartment | EC | gene rule | PMID
R00233_c: malonyl-CoA decarboxylase family protein | Malonyl-CoA → Acetyl-CoA + CO2_c | cytosol | - | - | -
R00489_c: glutamate decarboxylase 2 (GAD 2) | L-Aspartate_c → CO2_c + beta-Alanine | cytosol | - | - | -
R02473_c: pantoate-beta-alanine ligase | (R)-Pantoate + ATP_c + beta-Alanine → AMP_c + Pantothenate + Pyrophosphate_c | cytosol | - | PANC [AT5G48840] | -
R00705_c: methylmalonate-semialdehyde dehydrogenase, putative | 3-Oxopropanoate + CoA_c + NAD+ → Acetyl-CoA + CO2_c + H+_c + NADH | cytosol | - | - | -
R00924_c: acyl-CoA dehydrogenase-related | FAD + Propanoyl-CoA ⇌ FADH2 + Propenoyl-CoA | cytosol | - | IBR3 [AT3G06810] | -
R03045_c: enoyl-CoA hydratase/isomerase family protein | 3-Hydroxypropionyl-CoA ⇌ H2O_c + Propenoyl-CoA | cytosol | - | MFP2 [AT3G06860] or ECHIA [AT4G16210] or AT4G16800 or AIM1 [AT4G29010] | -
R00904_c: aldehyde dehydrogenase, mitochondrial (ALDH3) | H2O_c + NAD+ + beta-Aminopropion aldehyde → NADH + beta-Alanine | cytosol | - | ALDH2B7 [AT1G23800] or ALDH7B4 [AT1G54100] or ALDH2B4 [AT3G48000] or ALDH3I1 [AT4G34240] | -
R03139_c: copper amine oxidase, putative | 1,3-Diaminopropane + H2O_c + Oxygen_c → H2O2 + NH3_c + beta-Aminopropion aldehyde | cytosol | - | AT2G42490 or AT3G43670 or AO1 [AT4G14940] | -